1689.0 (lanl/friendlyNets): One carbon pool by folate
Organism: Bifidobacterium dentium
8 reactions and 6 genes.
The model file names no subsystems; reactions are grouped by the subsystem or pathway that their identifiers have in BiGG, VMH, KEGG or MetaCyc, so a group may be only a fragment of its pathway.

1. 5-methyltetrahydrofolate:NADP+ oxidoreductase (rxn00910_c0), EC 1.5.1.20
   5-Methyltetrahydrofolate + NADP <=> 5-10-Methylenetetrahydrofolate + NADPH + H+  (cytosol)
   Genes: QTL80576.1

2. 5,10-methylenetetrahydrofolate:NADP+ oxidoreductase (rxn00907_c0), EC 1.5.1.5
   NADP + 5-10-Methylenetetrahydrofolate <=> 5-10-Methenyltetrahydrofolate + NADPH  (cytosol)
   Genes: QTL80483.1

3. 5,10-Methenyltetrahydrofolate 5-hydrolase(decyclizing) (rxn01211_c0), EC 3.5.4.9
   H2O + 5-10-Methenyltetrahydrofolate <=> H+ + 10-Formyltetrahydrofolate  (cytosol)
   Genes: QTL80483.1

4. S-Aminomethyldihydrolipoylprotein:(6S)-tetrahydrofolate aminomethyltransferase (ammonia-forming) (rxn01652_c0), EC 2.1.2.10
   H2O + 5-10-Methenyltetrahydrofolate <=> H+ + 5-Formyltetrahydrofolate  (cytosol)
   Genes: QTL80766.1

5. 5-Formyltetrahydrofolate cyclo-ligase (ADP-forming) (rxn01653_c0), EC 6.3.3.2
   5-Formyltetrahydrofolate + ATP => ADP + Phosphate + 5-10-Methenyltetrahydrofolate  (cytosol)
   Genes: QTL80081.1

6. Formate:tetrahydrofolate ligase (ADP-forming) (rxn00690_c0), EC 6.3.4.3
   ATP + Formate + Tetrahydrofolate => ADP + Phosphate + 10-Formyltetrahydrofolate  (cytosol)
   Genes: QTL79960.1

7. 5,6,7,8-Tetrahydrofolate:NADP+ oxidoreductase (rxn00686_c0), EC 1.5.1.3
   NADP + Tetrahydrofolate <=> NADPH + H+ + Dihydrofolate  (cytosol)
   Genes: QTL80196.1

8. Dihydrofolate:NADP+ oxidoreductase (rxn01602_c0), EC 1.5.1.3
   Dihydrofolate + NADP <=> Folate + NADPH + H+  (cytosol)
   Genes: QTL80196.1